Microbial metabolism in diverse environments - Neobacillus thermocopriae (part 1 of 2)
KEGG pathway ntm01120
Organism: Neobacillus thermocopriae (Prokaryotes > Bacteria > Bacilli > Neobacillus)
Genes are placed on KEGG's reference pathway by orthology. The organism may not use every step.
Class: Pathway map

Pentose phosphate pathway, non-oxidative phase, fructose-6P => ribose-5P (module M00007, complete in this genome)
1) D-Fructose 6-phosphate + D-Glyceraldehyde 3-phosphate <=> D-Erythrose 4-phosphate + D-Xylulose 5-phosphate (R01067, EC 2.2.1.1). Catalysed by transketolase: tkt (BTDUT50_08510).
2) D-Erythrose 4-phosphate + D-Fructose 6-phosphate <=> Sedoheptulose 7-phosphate + D-Glyceraldehyde 3-phosphate. Sedoheptulose 7-phosphate + D-Glyceraldehyde 3-phosphate <=> D-Erythrose 4-phosphate + D-Fructose 6-phosphate (R08575, EC 2.2.1.2). Catalysed by transaldolase: fsa (BTDUT50_02345).
3) Sedoheptulose 7-phosphate + D-Glyceraldehyde 3-phosphate <=> D-Ribose 5-phosphate + D-Xylulose 5-phosphate (R01641, EC 2.2.1.1). Catalysed by transketolase: tkt.
4) D-Xylulose 5-phosphate <=> D-Ribulose 5-phosphate. D-Ribulose 5-phosphate <=> D-Xylulose 5-phosphate (R01529, EC 5.1.3.1). Catalysed by ribulose-phosphate 3-epimerase: BTDUT50_07130.
5) D-Ribulose 5-phosphate <=> D-Ribose 5-phosphate. D-Ribose 5-phosphate <=> D-Ribulose 5-phosphate (R01056, EC 5.3.1.6). Catalysed by ribose 5-phosphate isomerase B: rpiB (BTDUT50_02440).

Formaldehyde assimilation, ribulose monophosphate pathway (module M00345, complete in this genome)
1) D-Ribulose 5-phosphate + Formaldehyde <=> D-arabino-Hex-3-ulose 6-phosphate (R05338, EC 4.1.2.43). Catalysed by 3-hexulose-6-phosphate synthase: hxlA (BTDUT50_14180).
2) D-arabino-Hex-3-ulose 6-phosphate <=> D-Fructose 6-phosphate (R05339, EC 5.3.1.27). Catalysed by 6-phospho-3-hexuloisomerase: hxlB (BTDUT50_14175).
3) D-Fructose 6-phosphate <=> D-Fructose 1,6-bisphosphate. ATP + D-Fructose 6-phosphate <=> ADP + D-Fructose 1,6-bisphosphate (R00756, EC 2.7.1.11). Catalysed by 6-phosphofructokinase 1: pfkA (BTDUT50_13160).
4) D-Fructose 1,6-bisphosphate <=> D-Glyceraldehyde 3-phosphate. D-Fructose 1,6-bisphosphate <=> Glycerone phosphate + D-Glyceraldehyde 3-phosphate (R01068, EC 4.1.2.13). Catalysed by fructose-bisphosphate aldolase, class II: fba (BTDUT50_02340).

Assimilatory sulfate reduction, sulfate => H2S (module M00176, complete in this genome)
1) Sulfate <=> Adenylyl sulfate. ATP + Sulfate <=> Diphosphate + Adenylyl sulfate (R00529, EC 2.7.7.4). Catalysed by sulfate adenylyltransferase: sat (BTDUT50_14990).
2) Adenylyl sulfate <=> 3'-Phosphoadenylyl sulfate. ATP + Adenylyl sulfate <=> ADP + 3'-Phosphoadenylyl sulfate (R00509, EC 2.7.1.25). Catalysed by adenylylsulfate kinase: cysC (BTDUT50_14995).
3) 3'-Phosphoadenylyl sulfate <=> Sulfite. Thioredoxin + 3'-Phosphoadenylyl sulfate <=> Thioredoxin disulfide + Sulfite + Adenosine 3',5'-bisphosphate (R02021, EC 1.8.4.8). Catalysed by phosphoadenosine phosphosulfate reductase: BTDUT50_14980.
4) Sulfite <=> Hydrogen sulfide. Hydrogen sulfide + 3 NADP+ + 3 H2O <=> Sulfite + 3 NADPH + 3 H+ (R00858, EC 1.8.1.2). Catalysed by sulfite reductase (NADPH) flavoprotein alpha-component: BTDUT50_08045; sulfite reductase (NADPH) hemoprotein beta-component: BTDUT50_08050.

Phosphate acetyltransferase-acetate kinase pathway, acetyl-CoA => acetate (module M00579, complete in this genome)
1) Acetyl-CoA <=> Acetyl phosphate. Acetyl-CoA + Orthophosphate <=> CoA + Acetyl phosphate (R00230, EC 2.3.1.8). Catalysed by phosphate acetyltransferase: pta (BTDUT50_02210).
2) Acetyl phosphate <=> Acetate. ATP + Acetate <=> ADP + Acetyl phosphate (R00315, EC 2.7.2.1). Catalysed by acetate kinase: BTDUT50_13270.

Reductive pentose phosphate cycle (Calvin cycle) (module M00165, partly present)
1) CO2 + D-Ribulose 1,5-bisphosphate <=> 3-Phospho-D-glycerate. Reaction R00024. No gene is listed for this step.
2) 3-Phospho-D-glycerate <=> 3-Phospho-D-glyceroyl phosphate. ATP + 3-Phospho-D-glycerate <=> ADP + 3-Phospho-D-glyceroyl phosphate (R01512, EC 2.7.2.3). Catalysed by phosphoglycerate kinase: pgk (BTDUT50_03575).
3) 3-Phospho-D-glyceroyl phosphate <=> D-Glyceraldehyde 3-phosphate. D-Glyceraldehyde 3-phosphate + Orthophosphate + NAD+ <=> 3-Phospho-D-glyceroyl phosphate + NADH + H+ (R01061, EC 1.2.1.12, 1.2.1.59). Catalysed by glyceraldehyde 3-phosphate dehydrogenase (phosphorylating): gap (BTDUT50_03570); glyceraldehyde-3-phosphate dehydrogenase (NAD(P)+) (phosphorylating): BTDUT50_13085. Alternatively: D-Glyceraldehyde 3-phosphate + Orthophosphate + NADP+ <=> 3-Phospho-D-glyceroyl phosphate + NADPH + H+ (R01063, EC 1.2.1.59). Catalysed by glyceraldehyde-3-phosphate dehydrogenase (NAD(P)+) (phosphorylating): BTDUT50_13085.
4) D-Glyceraldehyde 3-phosphate <=> Glycerone phosphate (R01015, EC 5.3.1.1). Catalysed by triosephosphate isomerase (TIM): BTDUT50_03580.
5) D-Glyceraldehyde 3-phosphate + Glycerone phosphate <=> D-Fructose 1,6-bisphosphate. Reaction R01068 (fba), as in step 4 of module M00345.
6) D-Fructose 1,6-bisphosphate <=> D-Fructose 6-phosphate. D-Fructose 1,6-bisphosphate + H2O <=> D-Fructose 6-phosphate + Orthophosphate (R00762, EC 3.1.3.11). Catalysed by fructose-1,6-bisphosphatase II: glpX (BTDUT50_02355).
7) D-Fructose 6-phosphate + D-Glyceraldehyde 3-phosphate <=> D-Erythrose 4-phosphate + D-Xylulose 5-phosphate. Reaction R01067 (tkt), as in step 1 of module M00007.
8) D-Erythrose 4-phosphate + Glycerone phosphate <=> Sedoheptulose 1,7-bisphosphate. Sedoheptulose 1,7-bisphosphate <=> Glycerone phosphate + D-Erythrose 4-phosphate (R01829, EC 4.1.2.13). Catalysed by fructose-bisphosphate aldolase, class II: fba.
9) From the product of step 7: D-Erythrose 4-phosphate + D-Fructose 6-phosphate <=> Sedoheptulose 7-phosphate + D-Glyceraldehyde 3-phosphate. Reaction R08575 (fsa), as in step 2 of module M00007.
10) From the product of step 8: Sedoheptulose 1,7-bisphosphate <=> Sedoheptulose 7-phosphate. Reaction R01845. No gene is listed for this step.
11) Sedoheptulose 7-phosphate + D-Glyceraldehyde 3-phosphate <=> D-Ribose 5-phosphate + D-Xylulose 5-phosphate. Reaction R01641 (tkt), as in step 3 of module M00007.
12) D-Ribose 5-phosphate <=> D-Ribulose 5-phosphate. Reaction R01056 (rpiB), as in step 5 of module M00007.
13) From the product of step 11: D-Xylulose 5-phosphate <=> D-Ribulose 5-phosphate. Reaction R01529 (BTDUT50_07130), as in step 4 of module M00007.
14) D-Ribulose 5-phosphate <=> D-Ribulose 1,5-bisphosphate. Reaction R01523. No gene is listed for this step.

Pentose phosphate pathway (Pentose phosphate cycle) (module M00004, partly present)
1) beta-D-Glucose 6-phosphate <=> D-Glucono-1,5-lactone 6-phosphate. beta-D-Glucose 6-phosphate + NADP+ <=> D-Glucono-1,5-lactone 6-phosphate + NADPH + H+ (R02736, EC 1.1.1.363, 1.1.1.49). Catalysed by glucose-6-phosphate 1-dehydrogenase: BTDUT50_11125, BTDUT50_14135. Alternatively: beta-D-Glucose 6-phosphate + NAD+ <=> D-Glucono-1,5-lactone 6-phosphate + NADH + H+ (R10907, EC 1.1.1.363). Catalysed by glucose-6-phosphate 1-dehydrogenase: BTDUT50_11125, BTDUT50_14135.
2) D-Glucono-1,5-lactone 6-phosphate <=> 6-Phospho-D-gluconate. Reaction R02035. No gene is listed for this step.
3) 6-Phospho-D-gluconate <=> D-Ribulose 5-phosphate. 6-Phospho-D-gluconate + NADP+ <=> D-Ribulose 5-phosphate + CO2 + NADPH + H+ (R01528, EC 1.1.1.44). Catalysed by 6-phosphogluconate dehydrogenase: BTDUT50_11135, gnd (BTDUT50_14130). Alternatively: 6-Phospho-D-gluconate + NAD+ <=> D-Ribulose 5-phosphate + CO2 + NADH + H+ (R10221, EC 1.1.1.343). Catalysed by 6-phosphogluconate dehydrogenase: BTDUT50_11135, gnd.
4) D-Ribulose 5-phosphate <=> D-Xylulose 5-phosphate. Reaction R01529 (BTDUT50_07130), as in step 4 of module M00007.
5) From the product of step 3: D-Ribulose 5-phosphate <=> D-Ribose 5-phosphate. Reaction R01056 (rpiB), as in step 5 of module M00007.
6) D-Ribose 5-phosphate + D-Xylulose 5-phosphate <=> Sedoheptulose 7-phosphate + D-Glyceraldehyde 3-phosphate. Reaction R01641 (tkt), as in step 3 of module M00007.
7) Sedoheptulose 7-phosphate + D-Glyceraldehyde 3-phosphate <=> D-Erythrose 4-phosphate + D-Fructose 6-phosphate. Reaction R08575 (fsa), as in step 2 of module M00007.
8) D-Erythrose 4-phosphate + D-Xylulose 5-phosphate <=> D-Fructose 6-phosphate + D-Glyceraldehyde 3-phosphate. Reaction R01067 (tkt), as in step 1 of module M00007.
9) D-Fructose 6-phosphate <=> alpha-D-Glucose 6-phosphate. alpha-D-Glucose 6-phosphate <=> D-Fructose 6-phosphate (R13199, EC 5.3.1.9). Catalysed by glucose-6-phosphate isomerase: BTDUT50_03975.
10) alpha-D-Glucose 6-phosphate <=> beta-D-Glucose 6-phosphate (R02739, EC 5.3.1.9). Catalysed by glucose-6-phosphate isomerase: BTDUT50_03975.

Reductive citrate cycle (Arnon-Buchanan cycle) (module M00173, partly present)
1) Acetyl-CoA <=> Pyruvate. 2 Reduced ferredoxin + Acetyl-CoA + CO2 + 2 H+ <=> 2 Oxidized ferredoxin + Pyruvate + CoA (R01196, EC 1.2.7.1, 1.2.7.11). Catalysed by pyruvate ferredoxin oxidoreductase alpha subunit: BTDUT50_09460, BTDUT50_14615; pyruvate ferredoxin oxidoreductase gamma subunit: BTDUT50_09465, BTDUT50_14620; 2-oxoglutarate/2-oxoacid ferredoxin oxidoreductase subunit alpha: BTDUT50_08385; 2-oxoglutarate/2-oxoacid ferredoxin oxidoreductase subunit beta: BTDUT50_08390.
2) Pyruvate <=> Phosphoenolpyruvate. Reaction R00199 or R00206. No gene is listed for this step.
3) Phosphoenolpyruvate <=> Oxaloacetate. Reaction R00345. No gene is listed for this step.
- Alternative to steps 2-3: Pyruvate <=> Oxaloacetate. ATP + Pyruvate + HCO3- <=> ADP + Orthophosphate + Oxaloacetate (R00344, EC 6.4.1.1). Catalysed by pyruvate carboxylase: pyc (BTDUT50_06685).
4) Oxaloacetate <=> (S)-Malate. (S)-Malate + NAD+ <=> Oxaloacetate + NADH + H+ (R00342, EC 1.1.1.37). Catalysed by malate dehydrogenase: mdh (BTDUT50_13125).
5) (S)-Malate <=> Fumarate. (S)-Malate <=> Fumarate + H2O (R01082, EC 4.2.1.2). Catalysed by fumarate hydratase, class I: BTDUT50_14920.
6) Fumarate <=> Succinate. Quinone + Succinate <=> Hydroquinone + Fumarate (R02164, EC 1.3.5.1). Catalysed by succinate dehydrogenase flavoprotein subunit: BTDUT50_12785; succinate dehydrogenase iron-sulfur subunit: BTDUT50_12780; succinate dehydrogenase cytochrome b subunit: BTDUT50_12790.
7) Succinate <=> Succinyl-CoA. ATP + Succinate + CoA <=> ADP + Orthophosphate + Succinyl-CoA (R00405, EC 6.2.1.5). Catalysed by succinyl-CoA synthetase alpha subunit: BTDUT50_07290; succinyl-CoA synthetase beta subunit: BTDUT50_07285.
8) Succinyl-CoA <=> 2-Oxoglutarate. 2 Reduced ferredoxin + Succinyl-CoA + CO2 + 2 H+ <=> 2 Oxidized ferredoxin + 2-Oxoglutarate + CoA (R01197, EC 1.2.7.11, 1.2.7.3). Catalysed by 2-oxoglutarate/2-oxoacid ferredoxin oxidoreductase subunit alpha: BTDUT50_08385; 2-oxoglutarate/2-oxoacid ferredoxin oxidoreductase subunit beta: BTDUT50_08390.
9) 2-Oxoglutarate <=> Isocitrate. Isocitrate + NADP+ <=> 2-Oxoglutarate + CO2 + NADPH + H+ (R00267, EC 1.1.1.42). Catalysed by isocitrate dehydrogenase: BTDUT50_13130.
10) Isocitrate <=> cis-Aconitate. Isocitrate <=> cis-Aconitate + H2O (R01900, EC 4.2.1.3). Catalysed by aconitate hydratase: acnA (BTDUT50_08555).
11) cis-Aconitate <=> Citrate. Citrate <=> cis-Aconitate + H2O (R01325, EC 4.2.1.3). Catalysed by aconitate hydratase: acnA.
12) Citrate <=> (3S)-Citryl-CoA. Reaction R01322. No gene is listed for this step.
13) (3S)-Citryl-CoA <=> Oxaloacetate + Acetyl-CoA. Reaction R00354. No gene is listed for this step.

Catechol meta-cleavage, catechol => acetyl-CoA / 4-methylcatechol => propanoyl-CoA (module M00569, partly present)
1) Catechol <=> 2-Hydroxymuconate semialdehyde. Reaction R00816. No gene is listed for this step.
2) 2-Hydroxymuconate semialdehyde <=> 2-Hydroxymuconate. 2-Hydroxymuconate semialdehyde + NAD+ + H2O <=> 2-Hydroxymuconate + NADH + H+ (R02762, EC 1.2.1.85). Catalysed by aminomuconate-semialdehyde/2-hydroxymuconate-6-semialdehyde dehydrogenase: BTDUT50_14565.
3) 2-Hydroxymuconate <=> gamma-Oxalocrotonate (R03966, EC 5.3.2.6). Catalysed by 4-oxalocrotonate tautomerase: BTDUT50_02240, BTDUT50_14540.
4) gamma-Oxalocrotonate <=> 2-Hydroxy-2,4-pentadienoate. gamma-Oxalocrotonate <=> 2-Hydroxy-2,4-pentadienoate + CO2 (R02602, EC 4.1.1.77). Catalysed by 2-oxo-3-hexenedioate decarboxylase: BTDUT50_14545.
5) 2-Hydroxy-2,4-pentadienoate <=> 4-Hydroxy-2-oxopentanoate. 2-Hydroxy-2,4-pentadienoate + H2O <=> 4-Hydroxy-2-oxopentanoate (R02601, EC 4.2.1.80). Catalysed by 2-keto-4-pentenoate hydratase: BTDUT50_14560.
6) 4-Hydroxy-2-oxopentanoate <=> Pyruvate + Acetaldehyde. Acetaldehyde + Pyruvate <=> 4-Hydroxy-2-oxopentanoate (R00750, EC 4.1.3.39). Catalysed by 4-hydroxy 2-oxovalerate aldolase: dmpG (BTDUT50_14550).
7) Acetaldehyde <=> Acetyl-CoA. Acetaldehyde + CoA + NAD+ <=> Acetyl-CoA + NADH + H+ (R00228, EC 1.2.1.10). Catalysed by acetaldehyde dehydrogenase / alcohol dehydrogenase: BTDUT50_02005; acetaldehyde dehydrogenase: BTDUT50_14555.
8) New starting compound: 4-Methylcatechol <=> 2-Hydroxy-5-methyl-cis,cis-muconic semialdehyde. Reaction R05295. No gene is listed for this step.
9) 2-Hydroxy-5-methyl-cis,cis-muconic semialdehyde <=> 2-Hydroxy-5-methyl-cis,cis-muconate. 2-Hydroxy-5-methyl-cis,cis-muconic semialdehyde + NAD+ + H2O <=> 2-Hydroxy-5-methyl-cis,cis-muconate + NADH + H+ (R05353, EC 1.2.1.85). Catalysed by aminomuconate-semialdehyde/2-hydroxymuconate-6-semialdehyde dehydrogenase: BTDUT50_14565.
10) 2-Hydroxy-5-methyl-cis,cis-muconate <=> 2-Oxo-5-methyl-cis-muconate (R05389, EC 5.3.2.6). Catalysed by 4-oxalocrotonate tautomerase: BTDUT50_02240, BTDUT50_14540.
11) 2-Oxo-5-methyl-cis-muconate <=> 2-Hydroxy-cis-hex-2,4-dienoate. 2-Oxo-5-methyl-cis-muconate <=> 2-Hydroxy-cis-hex-2,4-dienoate + CO2 (R05374, EC 4.1.1.77). Catalysed by 2-oxo-3-hexenedioate decarboxylase: BTDUT50_14545.
12) 2-Hydroxy-cis-hex-2,4-dienoate <=> 4-Hydroxy-2-oxohexanoic acid. Reaction R05864. No gene is listed for this step.
13) 4-Hydroxy-2-oxohexanoic acid <=> Pyruvate + Propanal. Reaction R05298. No gene is listed for this step.
14) Propanal <=> Propanoyl-CoA. Reaction R09097. No gene is listed for this step.

Methylcitrate cycle (module M00982, partly present)
1) Oxaloacetate + Propanoyl-CoA <=> 2-Methylcitrate. Reaction R00931. No gene is listed for this step.
2) 2-Methylcitrate <=> 2-Methyl-trans-aconitate. Reaction R11263. No gene is listed for this step.
3) 2-Methyl-trans-aconitate <=> (Z)-But-2-ene-1,2,3-tricarboxylate. Reaction R11264. No gene is listed for this step.
4) (Z)-But-2-ene-1,2,3-tricarboxylate <=> (2S,3R)-3-Hydroxybutane-1,2,3-tricarboxylate. (2S,3R)-3-Hydroxybutane-1,2,3-tricarboxylate <=> (Z)-But-2-ene-1,2,3-tricarboxylate + H2O (R04425, EC 4.2.1.99). Catalysed by aconitate hydratase A / 2-methylisocitrate dehydratase: acnA.
5) (2S,3R)-3-Hydroxybutane-1,2,3-tricarboxylate <=> Succinate. (2S,3R)-3-Hydroxybutane-1,2,3-tricarboxylate <=> Pyruvate + Succinate (R00409, EC 4.1.3.30). Catalysed by isocitrate/methylisocitrate lyase: BTDUT50_04615.
6) Succinate <=> Fumarate. Reaction R02164 (BTDUT50_12785, BTDUT50_12780, BTDUT50_12790), as in step 6 of module M00173.
7) Fumarate <=> (S)-Malate. Reaction R01082 (BTDUT50_14920), as in step 5 of module M00173.
8) (S)-Malate <=> Oxaloacetate. Reaction R00342 (mdh), as in step 4 of module M00173. Alternatively: (S)-Malate + Quinone <=> Oxaloacetate + Hydroquinone (R00361, EC 1.1.5.4). Catalysed by malate dehydrogenase (quinone): BTDUT50_07745.

Assimilatory nitrate reduction, nitrate => ammonia (module M00531, partly present)
1) Nitrate <=> Nitrite. Nitrite + Acceptor + H2O <=> Nitrate + Reduced acceptor (R00798, EC 1.7.99.-). Catalysed by nitrate reductase / nitrite oxidoreductase, alpha subunit: BTDUT50_10940; nitrate reductase gamma subunit: narI (BTDUT50_10925).
2) Nitrite <=> Ammonia. Ammonia + 3 NAD+ + 2 H2O <=> Nitrite + 3 NADH + 3 H+ (R00787, EC 1.7.1.4). Catalysed by nitrite reductase [NAD(P)H] small subunit: nirD (BTDUT50_14600); nitrite reductase [NAD(P)H] large subunit: BTDUT50_14605. Alternatively: Ammonia + 3 NADP+ + 2 H2O <=> Nitrite + 3 NADPH + 3 H+ (R00789, EC 1.7.1.4). Catalysed by nitrite reductase [NAD(P)H] small subunit: nirD; nitrite reductase [NAD(P)H] large subunit: BTDUT50_14605.

Further reactions
- Acetyl-CoA <=> Malonyl-CoA. ATP + Acetyl-CoA + HCO3- <=> ADP + Orthophosphate + Malonyl-CoA (R00742, EC 6.4.1.2). Catalysed by acetyl-CoA carboxylase, biotin carboxylase subunit: accC (BTDUT50_00680), accC (BTDUT50_11335); acetyl-CoA carboxylase carboxyl transferase subunit alpha: BTDUT50_13165; acetyl-CoA carboxylase carboxyl transferase subunit beta: BTDUT50_13170; acetyl-CoA carboxylase biotin carboxyl carrier protein: BTDUT50_00675, BTDUT50_11340.
- Propenoyl-CoA <=> Propanoyl-CoA. Propanoyl-CoA + NADP+ <=> Propenoyl-CoA + NADPH + H+ (R00919, EC 1.3.1.-). Catalysed by acrylyl-CoA reductase (NADPH): BTDUT50_14295.
- Propanoyl-CoA <=> (S)-Methylmalonyl-CoA. ATP + Propanoyl-CoA + HCO3- <=> ADP + Orthophosphate + (S)-Methylmalonyl-CoA (R01859, EC 6.4.1.3). Catalysed by propionyl-CoA carboxylase beta subunit: BTDUT50_11150.
- (S)-Methylmalonyl-CoA <=> (R)-Methylmalonyl-CoA. (R)-Methylmalonyl-CoA <=> (S)-Methylmalonyl-CoA (R02765, EC 5.1.99.1). Catalysed by methylmalonyl-CoA/ethylmalonyl-CoA epimerase: mce (BTDUT50_11155).
- (R)-Methylmalonyl-CoA <=> Succinyl-CoA (R00833, EC 5.4.99.2). Catalysed by methylmalonyl-CoA mutase: BTDUT50_11175, BTDUT50_11180.
- Crotonoyl-CoA <=> (S)-3-Hydroxybutanoyl-CoA. (S)-3-Hydroxybutanoyl-CoA <=> Crotonoyl-CoA + H2O (R03026, EC 4.2.1.17). Catalysed by enoyl-CoA hydratase: BTDUT50_12860.
- (S)-3-Hydroxybutanoyl-CoA <=> Acetoacetyl-CoA. (S)-3-Hydroxybutanoyl-CoA + NAD+ <=> Acetoacetyl-CoA + NADH + H+ (R01975, EC 1.1.1.35). Catalysed by 3-hydroxyacyl-CoA dehydrogenase: BTDUT50_03645.
- Acetoacetyl-CoA <=> Acetyl-CoA. 2 Acetyl-CoA <=> CoA + Acetoacetyl-CoA (R00238, EC 2.3.1.16, 2.3.1.9). Catalysed by acetyl-CoA C-acetyltransferase: BTDUT50_02290; acetyl-CoA acyltransferase: BTDUT50_03650, BTDUT50_08460.
- (R)-3-Hydroxybutanoyl-CoA <=> Crotonoyl-CoA. (R)-3-Hydroxybutanoyl-CoA <=> Crotonoyl-CoA + H2O (R03027, EC 4.2.1.55). Catalysed by 3-hydroxybutyryl-CoA dehydratase: BTDUT50_13120.
- (2S)-Ethylmalonyl-CoA <=> (2R)-Ethylmalonyl-CoA (R09979, EC 5.1.99.1). Catalysed by methylmalonyl-CoA/ethylmalonyl-CoA epimerase: mce.
- Oxaloacetate + Acetyl-CoA <=> Citrate. Citrate + CoA <=> Acetyl-CoA + H2O + Oxaloacetate (R00351, EC 2.3.3.1). Catalysed by citrate synthase: BTDUT50_13135.
- Isocitrate <=> Oxalosuccinate. Isocitrate + NADP+ <=> Oxalosuccinate + NADPH + H+ (R01899, EC 1.1.1.42). Catalysed by isocitrate dehydrogenase: BTDUT50_13130.
- Oxalosuccinate <=> 2-Oxoglutarate. Oxalosuccinate <=> 2-Oxoglutarate + CO2 (R00268, EC 1.1.1.42). Catalysed by isocitrate dehydrogenase: BTDUT50_13130.
- 2-Oxoglutarate <=> L-Glutamate. L-Glutamate + NADP+ + H2O <=> 2-Oxoglutarate + Ammonia + NADPH + H+ (R00248, EC 1.4.1.13). Catalysed by glutamate synthase (NADPH) large chain: BTDUT50_13990; glutamate synthase (NADPH) small chain: BTDUT50_09780.
- Glycine <=> L-Serine. 5,10-Methylenetetrahydrofolate + Glycine + H2O <=> Tetrahydrofolate + L-Serine (R00945, EC 2.1.2.1). Catalysed by glycine hydroxymethyltransferase: BTDUT50_02450.
- Hydroxypyruvate <=> D-Glycerate. D-Glycerate + NAD+ <=> Hydroxypyruvate + NADH + H+ (R01388, EC 1.1.1.26). Catalysed by glyoxylate reductase: BTDUT50_03835.
- D-Glycerate <=> 2-Phospho-D-glycerate. D-Glycerate + ATP <=> 2-Phospho-D-glycerate + ADP (R08572, EC 2.7.1.165). Catalysed by glycerate 2-kinase: BTDUT50_10150.
- 2-Phospho-D-glycerate <=> Phosphoenolpyruvate. 2-Phospho-D-glycerate <=> Phosphoenolpyruvate + H2O (R00658, EC 4.2.1.11). Catalysed by enolase 1/2/3: BTDUT50_03590.
- (3S)-3-Hydroxyadipyl-CoA <=> 3-Oxoadipyl-CoA. (3S)-3-Hydroxyadipyl-CoA + NAD+ <=> 3-Oxoadipyl-CoA + NADH + H+ (R06941, EC 1.1.1.157). Catalysed by 3-hydroxybutyryl-CoA dehydrogenase: BTDUT50_02295, BTDUT50_08455.
- 3-Oxoadipyl-CoA <=> Succinyl-CoA. Succinyl-CoA + Acetyl-CoA <=> CoA + 3-Oxoadipyl-CoA (R00829, EC 2.3.1.16). Catalysed by acetyl-CoA acyltransferase: BTDUT50_03650, BTDUT50_08460.
- Formate + Tetrahydrofolate <=> 10-Formyltetrahydrofolate. Tetrahydrofolate + Formate + ATP <=> ADP + Orthophosphate + 10-Formyltetrahydrofolate (R00943, EC 6.3.4.3). Catalysed by formate--tetrahydrofolate ligase: BTDUT50_08130.
